modelPP_HSA (edkerk/pcSecYeastSpecies): Reactions with no subsystem (part 2 of 129)
Organism: Komagataella phaffii GS115
18092 reactions and 849 genes.

reaction | equation | compartment | EC | gene rule | PMID
DUTPDP_no_1_fwd: dUTP diphosphatase | H2O + dUTP => Diphosphate + H+ + dUMP | cytoplasm | - | PAS_chr3_1255 | -
DCMPDA_no_1_rvs: dCMP deaminase | Ammonium + dUMP => H2O + H+ + dCMP | cytoplasm | - | PAS_chr1-1_0163 | -
DCMPDA_no_1_fwd: dCMP deaminase | H2O + H+ + dCMP => Ammonium + dUMP | cytoplasm | - | PAS_chr1-1_0163 | -
TMDS_no_1_fwd: thymidylate synthase | 5,10-Methylenetetrahydrofolate + dUMP => 7,8-Dihydrofolate + dTMP | cytoplasm | - | PAS_chr3_0996 | -
DTMPK_no_1_fwd: dTMP kinase | ATP + dTMP => ADP + dTDP | cytoplasm | - | PAS_chr3_0262 | -
NDP12_no_1_fwd: nucleoside-diphosphatase (dTDP) | H2O + dTDP => H+ + Phosphate + dTMP | cytoplasm | - | PAS_chr1-1_0063 | -
DTMPK_no_1_rvs: dTMP kinase | ADP + dTDP => ATP + dTMP | cytoplasm | - | PAS_chr3_0262 | -
NDPK4_no_1_fwd: nucleoside-diphosphate kinase (ATP:dTDP) | ATP + dTDP => ADP + dTTP | cytoplasm | - | PAS_chr2-2_0059 | -
NTP9_no_1_fwd: nucleoside-triphosphatase (dTTP) | H2O + dTTP => H+ + Phosphate + dTDP | cytoplasm | - | PAS_chr1-1_0063 | -
NDPK4_no_1_rvs: nucleoside-diphosphate kinase (ATP:dTDP) | ADP + dTTP => ATP + dTDP | cytoplasm | - | PAS_chr2-2_0059 | -
URIDK2r_no_1_fwd: uridylate kinase (dUMP) | ATP + dUMP => ADP + dUDP | cytoplasm | - | PAS_chr3_0262 | -
NDPK6_no_1_fwd: nucleoside-diphosphate kinase (ATP:dUDP) | ATP + dUDP => ADP + dUTP | cytoplasm | - | PAS_chr2-2_0059 | -
DUTPDP_no_2_fwd: dUTP diphosphatase | H2O + dUTP => Diphosphate + H+ + dUMP | cytoplasm | - | PAS_chr2-1_0478 | -
URIDK2r_no_2_fwd: uridylate kinase (dUMP) | ATP + dUMP => ADP + dUDP | cytoplasm | - | PAS_chr2-1_0543 | -
URIDK2r_no_1_rvs: uridylate kinase (dUMP) | ADP + dUDP => ATP + dUMP | cytoplasm | - | PAS_chr3_0262 | -
URIDK2r_no_2_rvs: uridylate kinase (dUMP) | ADP + dUDP => ATP + dUMP | cytoplasm | - | PAS_chr2-1_0543 | -
NDPK6_no_1_rvs: nucleoside-diphosphate kinase (ATP:dUDP) | ADP + dUTP => ATP + dUDP | cytoplasm | - | PAS_chr2-2_0059 | -
NDPK7_no_1_rvs: nucleoside-diphosphate kinase (ATP:dCDP) | ADP + dCTP => ATP + dCDP | cytoplasm | - | PAS_chr2-2_0059 | -
TRDR_no_1_fwd: thioredoxin reductase (NADPH) | H+ + NADPH + Oxidized thioredoxin => NADP + Reduced thioredoxin | cytoplasm | - | PAS_chr2-2_0480 | -
RNTR1_no_1_fwd: ribonucleoside-triphosphate reductase (ATP) | ATP + Reduced thioredoxin => H2O + dATP + Oxidized thioredoxin | cytoplasm | - | PAS_chr4_0284 | -
GK2_no_1_fwd: guanylate kinase (GMP:dATP) | GMP + dATP => GDP + dADP | cytoplasm | - | PAS_chr2-2_0219 | -
GK2_no_1_rvs: guanylate kinase (GMP:dATP) | GDP + dADP => GMP + dATP | cytoplasm | - | PAS_chr2-2_0219 | -
NDPK8_no_1_rvs: nucleoside-diphosphate kinase (ATP:dADP) | ADP + dATP => ATP + dADP | cytoplasm | - | PAS_chr2-2_0059 | -
DADK_no_1_rvs: deoxyadenylate kinase | ADP + dADP => ATP + dAMP | cytoplasm | - | PAS_chr3_0257 | -
DADK_no_1_fwd: deoxyadenylate kinase | ATP + dAMP => ADP + dADP | cytoplasm | - | PAS_chr3_0257 | -
NDPK8_no_1_fwd: nucleoside-diphosphate kinase (ATP:dADP) | ATP + dADP => ADP + dATP | cytoplasm | - | PAS_chr2-2_0059 | -
GK1_no_1_fwd: guanylate kinase (GMP:ATP) | ATP + GMP => ADP + GDP | cytoplasm | - | PAS_chr2-2_0219 | -
TRDR_no_2_fwd: thioredoxin reductase (NADPH) | H+ + NADPH + Oxidized thioredoxin => NADP + Reduced thioredoxin | cytoplasm | - | PAS_chr4_0284 | -
RNTR2_no_1_fwd: ribonucleoside-triphosphate reductase (GTP) | GTP + Reduced thioredoxin => H2O + dGTP + Oxidized thioredoxin | cytoplasm | - | PAS_chr4_0284 | -
NTP4_no_1_fwd: nucleoside-triphosphatase (dGTP) | H2O + dGTP => H+ + Phosphate + dGDP | cytoplasm | - | PAS_chr1-1_0063 | -
DGK1_no_1_rvs: deoxyguanylate kinase (dGMP:ATP) | ADP + dGDP => ATP + dGMP | cytoplasm | - | PAS_chr2-2_0219 | -
DGK1_no_1_fwd: deoxyguanylate kinase (dGMP:ATP) | ATP + dGMP => ADP + dGDP | cytoplasm | - | PAS_chr2-2_0219 | -
NDPK5_no_1_fwd: nucleoside-diphosphate kinase (ATP:dGDP) | ATP + dGDP => ADP + dGTP | cytoplasm | - | PAS_chr2-2_0059 | -
NTPP1_no_1_fwd: Nucleoside triphosphate pyrophosphorylase (dgtp) | H2O + dGTP => Diphosphate + H+ + dGMP | cytoplasm | - | PAS_chr3_1255 | -
NDPK5_no_1_rvs: nucleoside-diphosphate kinase (ATP:dGDP) | ADP + dGTP => ATP + dGDP | cytoplasm | - | PAS_chr2-2_0059 | -
NDPK5_no_2_fwd: nucleoside-diphosphate kinase (ATP:dGDP) | ATP + dGDP => ADP + dGTP | cytoplasm | - | PAS_chr2-1_0769 | -
NDPK5_no_2_rvs: nucleoside-diphosphate kinase (ATP:dGDP) | ADP + dGTP => ATP + dGDP | cytoplasm | - | PAS_chr2-1_0769 | -
RNTR3_no_1_fwd: ribonucleoside-triphosphate reductase (CTP) | CTP + Reduced thioredoxin => H2O + Oxidized thioredoxin + dCTP | cytoplasm | - | PAS_chr4_0284 | -
RNTR4_no_1_fwd: ribonucleoside-triphosphate reductase (UTP) | UTP + Reduced thioredoxin => H2O + Oxidized thioredoxin + dUTP | cytoplasm | - | PAS_chr4_0284 | -
THIORDXi_no_1_fwd: hydrogen peroxide reductase (thioredoxin) | H2O2 + Reduced thioredoxin => 2 H2O + Oxidized thioredoxin | cytoplasm | - | PAS_chr2-2_0220 | -
THIORDXi_no_2_fwd: hydrogen peroxide reductase (thioredoxin) | H2O2 + Reduced thioredoxin => 2 H2O + Oxidized thioredoxin | cytoplasm | - | PAS_chr4_0284 | -
PAPSR_no_1_fwd: phosphoadenylyl-sulfate reductase (thioredoxin) | 3'-Phosphoadenylyl sulfate + Reduced thioredoxin => 2 H+ + Adenosine 3',5'-bisphosphate + Sulfite + Oxidized thioredoxin | cytoplasm | - | PAS_chr4_0284 | -
BPNT_no_1_fwd: 3',5'-bisphosphate nucleotidase | H2O + Adenosine 3',5'-bisphosphate => Phosphate + AMP | cytoplasm | - | PAS_chr2-1_0547 | -
SO3FDXRD: Hydrogen-sulfide:ferredoxin oxidoreductase | 8 H+ + 6 Reduced ferredoxin + Sulfite => 3 H2O + 6 Oxidized ferredoxin + Hydrogen sulfide | cytoplasm | - | - | -
FRDO_no_1_rvs: frdo | 2 Oxidized ferredoxin + NADPH => H+ + 2 Reduced ferredoxin + NADP | cytoplasm | - | PAS_chr3_0058 | -
FRDO_no_1_fwd: frdo | H+ + 2 Reduced ferredoxin + NADP => 2 Oxidized ferredoxin + NADPH | cytoplasm | - | PAS_chr3_0058 | -
GLNFRDOX_no_1_fwd: L-glutamate:ferredoxin oxidoreductase (transaminating) | 2 H+ + 2-Oxoglutarate + L-Glutamine + 2 Reduced ferredoxin => 2 L-Glutamate + 2 Oxidized ferredoxin | cytoplasm | - | PAS_chr3_1024 | -
HSTPT_no_1_fwd: histidinol-phosphate transaminase | L-Glutamate + 3-(Imidazol-4-yl)-2-oxopropyl phosphate => 2-Oxoglutarate + L-Histidinol phosphate | cytoplasm | - | PAS_chr2-1_0684 | -
BBHOX_no_1_fwd: 4-Trimethylammoniobutanoate,2-oxoglutarate:oxygen oxidoreductase (3-hydroxylating) | 2-Oxoglutarate + Oxygen + 4-Trimethylammoniobutanoate => CO2 + Succinate + Carnitine | cytoplasm | - | PAS_chr1-1_0127 | -
CSNATr_no_1_fwd: carnitine O-acetyltransferase | Acetyl-CoA + Carnitine => CoA + O-Acetylcarnitine | cytoplasm | - | PAS_chr1-4_0074 | -
CSNATr_no_1_rvs: carnitine O-acetyltransferase | CoA + O-Acetylcarnitine => Acetyl-CoA + Carnitine | cytoplasm | - | PAS_chr1-4_0074 | -
ACCOACr_no_1_fwd: acetyl-CoA carboxylase, reversible reaction | ATP + Acetyl-CoA + Bicarbonate => H+ + Phosphate + ADP + Malonyl-CoA | cytoplasm | - | PAS_chr1-4_0249 | -
ACCOACr_no_1_rvs: acetyl-CoA carboxylase, reversible reaction | H+ + Phosphate + ADP + Malonyl-CoA => ATP + Acetyl-CoA + Bicarbonate | cytoplasm | - | PAS_chr1-4_0249 | -
ACGAM6PS_no_1_fwd: N-acetylglucosamine-6-phosphate synthase | Acetyl-CoA + D-Glucosamine 6-phosphate => H+ + CoA + N-Acetyl-D-glucosamine 6-phosphate | cytoplasm | - | PAS_chr4_0060 | -
ACGAM6PS_no_1_rvs: N-acetylglucosamine-6-phosphate synthase | H+ + CoA + N-Acetyl-D-glucosamine 6-phosphate => Acetyl-CoA + D-Glucosamine 6-phosphate | cytoplasm | - | PAS_chr4_0060 | -
ACOATA_no_1_fwd: Acetyl-CoA ACP transacylase | Acetyl-CoA + acyl carrier protein => CoA + Acetyl-ACP | cytoplasm | - | PAS_chr1-1_0008 and PAS_chr1-4_0295 | -
ACOATA_no_1_rvs: Acetyl-CoA ACP transacylase | CoA + Acetyl-ACP => Acetyl-CoA + acyl carrier protein | cytoplasm | - | PAS_chr1-1_0008 and PAS_chr1-4_0295 | -
FA120ACPH_no_1_rvs: fatty-acyl-ACP hydrolase | H+ + acyl carrier protein + Dodecanoate => H2O + Dodecanoyl-ACP | cytoplasm | - | PAS_chr1-1_0008 and PAS_chr1-4_0295 | -
FA120ACPH_no_1_fwd: fatty-acyl-ACP hydrolase | H2O + Dodecanoyl-ACP => H+ + acyl carrier protein + Dodecanoate | cytoplasm | - | PAS_chr1-1_0008 and PAS_chr1-4_0295 | -
FA140ACPH_no_1_rvs: fatty-acyl-ACP hydrolase | H+ + acyl carrier protein + tetradecanoate => H2O + Myristoyl-ACP | cytoplasm | - | PAS_chr1-1_0008 and PAS_chr1-4_0295 | -
FA140ACPH_no_1_fwd: fatty-acyl-ACP hydrolase | H2O + Myristoyl-ACP => H+ + acyl carrier protein + tetradecanoate | cytoplasm | - | PAS_chr1-1_0008 and PAS_chr1-4_0295 | -
FA160ACPH_no_1_rvs: fatty-acyl-ACP hydrolase | H+ + Hexadecanoate + acyl carrier protein => H2O + Palmitoyl-ACP | cytoplasm | - | PAS_chr1-1_0008 and PAS_chr1-4_0295 | -
FA160ACPH_no_1_fwd: fatty-acyl-ACP hydrolase | H2O + Palmitoyl-ACP => H+ + Hexadecanoate + acyl carrier protein | cytoplasm | - | PAS_chr1-1_0008 and PAS_chr1-4_0295 | -
FA180ACPH_no_1_rvs: fatty-acyl-ACP hydrolase | H+ + octadecanoate + acyl carrier protein => H2O + Octadecanoyl-ACP | cytoplasm | - | PAS_chr1-1_0008 and PAS_chr1-4_0295 | -
FA180ACPH_no_1_fwd: fatty-acyl-ACP hydrolase | H2O + Octadecanoyl-ACP => H+ + octadecanoate + acyl carrier protein | cytoplasm | - | PAS_chr1-1_0008 and PAS_chr1-4_0295 | -
MCOATA_no_1_fwd: Malonyl-CoA-ACP transacylase | Malonyl-CoA + acyl carrier protein => CoA + Malonyl-[acyl-carrier protein] | cytoplasm | - | PAS_chr1-1_0008 and PAS_chr1-4_0295 | -
MCOATA_no_1_rvs: Malonyl-CoA-ACP transacylase | CoA + Malonyl-[acyl-carrier protein] => Malonyl-CoA + acyl carrier protein | cytoplasm | - | PAS_chr1-1_0008 and PAS_chr1-4_0295 | -
FAE1_14_no_1_fwd: dodecanoyl-CoA:malonyl-CoA C-acyltransferase | Malonyl-CoA + Dodecanoyl-CoA => CO2 + CoA + 3-Oxotetradecanoyl-CoA | cytoplasm | - | PAS_chr3_0602 | -
FAE2_14_no_1_fwd: 3-tetradecanoyl-CoA reductase | H+ + NADPH + 3-Oxotetradecanoyl-CoA => NADP + (S)-3-Hydroxytetradecanoyl-CoA | cytoplasm | - | PAS_chr4_0368 | -
FAE3_14_no_1_fwd: 3-Hydroxytetradecanoyl-CoA dehydrogenase | (S)-3-Hydroxytetradecanoyl-CoA => H2O + trans-Tetradec-2-enoyl-CoA | cytoplasm | - | PAS_chr3_0222 | -
FAE4_14_no_1_fwd: (2E)-tetradecanoyl-CoA reductase | H+ + NADPH + trans-Tetradec-2-enoyl-CoA => NADP + Tetradecanoyl-CoA | cytoplasm | - | PAS_chr4_0780 | -
FAcoaRavge: Average fatty acyl-CoA | 0.136 Palmitoyl-CoA + 0.036 Stearoyl-CoA + 0.303 Octadecenoyl-CoA + 0.004 Tetradecanoyl-CoA + 0.004 Hexacosanoyl-CoA + 0.214 (9Z,12Z,15Z)-Octadecatrienoyl-CoA + 0.033 Hexadecenoyl-CoA + 0.271 Octadecynoyl-CoA <=> Average acyl-CoA | cytoplasm | - | - | -
AGPGAT: acyl-CoA:1-acyl-sn-glycero-3-phosphoglycerol O-acyltransferase | Average acyl-CoA + 1-Acyl-sn-glycero-3-phosphoglycerol <=> CoA + Phosphatidylglycerol, yeast-specific | cytoplasm | - | - | -
PGH_no_1_fwd: Phosphatidylglycerol cholinephosphohydrolase | H2O + Phosphatidylglycerol, yeast-specific => H+ + Glycerol 3-phosphate + 1,2-Diacylglycerol, yeast-specific | cytoplasm | - | PAS_chr4_0700 | -
GLYCERIDES: Diglycerides and triglycerides composition (mmol/mmol) | 0.345 1,2-Diacylglycerol, yeast-specific + 0.655 triglyceride, yeast-specific => Average glyceride | cytoplasm | - | - | -
LIPIDS: Lipid composition (mmol/g) | 0.2051 PHOSPHOLIPID + 0.4766 Sterols + 0.1167 Steryl Ester + 0.7272 Average glyceride + 0.0091 Sphingolipids => Lipids | cytoplasm | - | - | -
LIPIDS_glyc: Lipid composition (mmol/g)- Glycerol | 0.2312 Phosphatidylcholine, yeast-specific + 0.0156 Phosphatidate, yeast-specific + 1.0022 Average fatty acid + 0.0619 phosphatidylserine, yeast-specific + 0.0564 phosphatidyl-1D-myo-inositol, yeast-specific + 0.1679 phosphatidylethanolamine, yeast-specific + 0.0199 Cardiolipin, yeast-specific + 0.4771 Sterols + 0.0874 Average glyceride + 0.0349 Sphingolipids => Lipids | cytoplasm | - | - | - Closed in the default model.
LIPIDS_meoh: Lipid composition (mmol/g)- Methanol | 0.1909 Phosphatidylcholine, yeast-specific + 0.0043 Phosphatidate, yeast-specific + 1.6317 Average fatty acid + 0.0556 phosphatidylserine, yeast-specific + 0.0507 phosphatidyl-1D-myo-inositol, yeast-specific + 0.1329 phosphatidylethanolamine, yeast-specific + 0.0183 Cardiolipin, yeast-specific + 0.4026 Sterols + 4e-06 Average glyceride + 0.0349 Sphingolipids => Lipids | cytoplasm | - | - | - Closed in the default model.
DAGL_PP_no_1_fwd: Diacylglycerol acyl-hydrolase | H2O + 1,2-Diacylglycerol, yeast-specific => H+ + Average fatty acid + Monoacylglycerol | cytoplasm | - | PAS_chr2-1_0279 | -
FARavge: Average fatty acid | 0.136 Hexadecanoate + 0.036 octadecanoate + 0.004 hexacosanoate + 0.004 tetradecanoate + 0.033 Hexadecenoate + 0.303 octadecenoate + 0.271 octadecadienoate + 0.214 (9Z,12Z,15Z)-Octadecatrienoic acid <=> Average fatty acid | cytoplasm | - | - | -
MAGL_PP_no_1_fwd: Monoacylglycerol hydrolase | H2O + Monoacylglycerol => H+ + Glycerol + Average fatty acid | cytoplasm | - | PAS_chr2-1_0279 | -
GLYCDy_no_1_fwd: Glycerol dehydrogenase (NADP-dependent) | NADP + Glycerol => H+ + NADPH + Dihydroxyacetone | cytoplasm | - | PAS_chr1-1_0360 | -
DHAK_no_1_fwd: Dihydroxyacetone kinase | ATP + Dihydroxyacetone => H+ + ADP + Dihydroxyacetone phosphate | cytoplasm | - | PAS_chr3_0841 | -
FBA2_no_1_rvs: D-Fructose 1-phosphate D-glyceraldehyde-3-phosphate-lyase | Dihydroxyacetone phosphate + D-Glyceraldehyde => D-Fructose 1-phosphate | cytoplasm | - | PAS_chr1-1_0072 | -
FBA2_no_1_fwd: D-Fructose 1-phosphate D-glyceraldehyde-3-phosphate-lyase | D-Fructose 1-phosphate => Dihydroxyacetone phosphate + D-Glyceraldehyde | cytoplasm | - | PAS_chr1-1_0072 | -
FBA3_no_1_rvs: Sedoheptulose 1,7-bisphosphate D-glyceraldehyde-3-phosphate-lyase | Dihydroxyacetone phosphate + D-Erythrose 4-phosphate => Sedoheptulose 1,7-bisphosphate | cytoplasm | - | PAS_chr1-1_0072 | -
FBA3_no_1_fwd: Sedoheptulose 1,7-bisphosphate D-glyceraldehyde-3-phosphate-lyase | Sedoheptulose 1,7-bisphosphate => Dihydroxyacetone phosphate + D-Erythrose 4-phosphate | cytoplasm | - | PAS_chr1-1_0072 | -
ALKP_no_1_fwd: alkaline phosphatase | H2O + Dihydroxyacetone phosphate => Phosphate + Dihydroxyacetone | cytoplasm | - | PAS_chr2-2_0034 | -
FBA_no_1_rvs: fructose-bisphosphate aldolase | Dihydroxyacetone phosphate + Glyceraldehyde 3-phosphate => D-Fructose 1,6-bisphosphate | cytoplasm | - | PAS_chr1-1_0072 | -
FBA_no_1_fwd: fructose-bisphosphate aldolase | D-Fructose 1,6-bisphosphate => Dihydroxyacetone phosphate + Glyceraldehyde 3-phosphate | cytoplasm | - | PAS_chr1-1_0072 | -
FBA_no_2_rvs: fructose-bisphosphate aldolase | Dihydroxyacetone phosphate + Glyceraldehyde 3-phosphate => D-Fructose 1,6-bisphosphate | cytoplasm | - | PAS_chr1-1_0319 | -
FBA_no_2_fwd: fructose-bisphosphate aldolase | D-Fructose 1,6-bisphosphate => Dihydroxyacetone phosphate + Glyceraldehyde 3-phosphate | cytoplasm | - | PAS_chr1-1_0319 | -
G3PD1ir_no_1_fwd: glycerol-3-phosphate dehydrogenase (NAD) | H+ + NADH + Dihydroxyacetone phosphate => NAD+ + Glycerol 3-phosphate | cytoplasm | - | PAS_chr2-2_0111 | -
AGPGS: 1-acyl-sn-glycero-3-phosphoglycerol O-acyltransferase | Glycerol 3-phosphate + 1-Acyl-sn-glycerol 3-phosphate => Phosphate + 1-Acyl-sn-glycero-3-phosphoglycerol | cytoplasm | - | - | - Closed in the default model.
G3PT_no_1_fwd: glycerol-3-phosphatase | H2O + Glycerol 3-phosphate => Phosphate + Glycerol | cytoplasm | - | PAS_chr2-1_0016 | -
GLYK_no_1_fwd: glycerol kinase | ATP + Glycerol => H+ + ADP + Glycerol 3-phosphate | cytoplasm | - | PAS_chr4_0783 | -
GAT1_PP_no_1_fwd: glycerol 3-phosphate acyltransferase (glycerol 3-phosphate), yeast-specific | Glycerol 3-phosphate + Average acyl-CoA => CoA + 1-Acyl-sn-glycerol 3-phosphate | cytoplasm | - | PAS_chr1-3_0081 | -
AGL_PP_no_1_fwd: triacylglycerol acylhydrolase | H2O + 1-Acyl-sn-glycerol 3-phosphate => H+ + Glycerol 3-phosphate + Average fatty acid | cytoplasm | - | PAS_chr2-1_0279 | -
GAT1_PP_no_2_fwd: glycerol 3-phosphate acyltransferase (glycerol 3-phosphate), yeast-specific | Glycerol 3-phosphate + Average acyl-CoA => CoA + 1-Acyl-sn-glycerol 3-phosphate | cytoplasm | - | PAS_chr3_0073 | -
AGL_PP_no_2_fwd: triacylglycerol acylhydrolase | H2O + 1-Acyl-sn-glycerol 3-phosphate => H+ + Glycerol 3-phosphate + Average fatty acid | cytoplasm | - | PAS_chr2-1_0794 | -
AGAT_PP_no_1_fwd: 1-Acyl-glycerol-3-phosphate acyltransferase, yeast-specific | Average acyl-CoA + 1-Acyl-sn-glycerol 3-phosphate => CoA + Phosphatidate, yeast-specific | cytoplasm | - | PAS_chr1-3_0156 | -
PAK_PP: phosphatidate kinase, yeast-specific | ATP + Phosphatidate, yeast-specific => ADP + diacylglycerol pyrophosphate, yeast-specific | cytoplasm | - | - | -
LPP_PP_no_1_fwd: lipid phosphate phosphatase, yeast-specific | H2O + diacylglycerol pyrophosphate, yeast-specific => H+ + Phosphate + Phosphatidate, yeast-specific | cytoplasm | - | PAS_chr1-1_0498 | -
PHOSPHOLIPIDS: Phospholipid composition (mmol/mmol) | 0.5066 Phosphatidylcholine, yeast-specific + 0.0246 Phosphatidate, yeast-specific + 0.0645 phosphatidylserine, yeast-specific + 0.0617 phosphatidyl-1D-myo-inositol, yeast-specific + 0.3287 phosphatidylethanolamine, yeast-specific + 0.0138 Cardiolipin, yeast-specific => PHOSPHOLIPID | cytoplasm | - | - | -
PAL_PP_no_1_fwd: triacylglycerol acylhydrolase | H2O + Phosphatidate, yeast-specific => H+ + 1-Acyl-sn-glycerol 3-phosphate + Average fatty acid | cytoplasm | - | PAS_chr2-1_0279 | -
AGAT_PP_no_2_fwd: 1-Acyl-glycerol-3-phosphate acyltransferase, yeast-specific | Average acyl-CoA + 1-Acyl-sn-glycerol 3-phosphate => CoA + Phosphatidate, yeast-specific | cytoplasm | - | PAS_chr3_0271 | -
PAL_PP_no_2_fwd: triacylglycerol acylhydrolase | H2O + Phosphatidate, yeast-specific => H+ + 1-Acyl-sn-glycerol 3-phosphate + Average fatty acid | cytoplasm | - | PAS_chr2-1_0794 | -
DAGPYP_PP_no_1_fwd: diacylglycerol pyrophosphate phosphatase, yeast-specific | H2O + Phosphatidate, yeast-specific => Phosphate + 1,2-Diacylglycerol, yeast-specific | cytoplasm | - | PAS_chr1-1_0498 | -
DAGL_PP_no_2_fwd: Diacylglycerol acyl-hydrolase | H2O + 1,2-Diacylglycerol, yeast-specific => H+ + Average fatty acid + Monoacylglycerol | cytoplasm | - | PAS_chr2-1_0794 | -
MAGL_PP_no_2_fwd: Monoacylglycerol hydrolase | H2O + Monoacylglycerol => H+ + Glycerol + Average fatty acid | cytoplasm | - | PAS_chr2-1_0794 | -
PCDAGAT_no_1_fwd: phosphatidylcholine-diacylglycerol acyltransferase | Phosphatidylcholine, yeast-specific + 1,2-Diacylglycerol, yeast-specific => 1-Acyl-sn-glycerol-3-phosphocholine, yeast-specific + triglyceride, yeast-specific | cytoplasm | - | PAS_chr2-1_0878 | -
LPASE_no_1_fwd: lysophospholipase | H2O + 1-Acyl-sn-glycerol-3-phosphocholine, yeast-specific => H+ + sn-glycero-3-Phosphocholine + Average fatty acid | cytoplasm | - | PAS_chr1-1_0009 | -
GPDDA1_no_1_fwd: Glycerophosphodiester phosphodiesterase (Glycerophosphocholine) | H2O + sn-glycero-3-Phosphocholine => H+ + Glycerol 3-phosphate + Choline | cytoplasm | - | PAS_chr2-2_0314 | -
CHOLK_no_1_fwd: Choline kinase | ATP + Choline => H+ + ADP + Choline phosphate | cytoplasm | - | PAS_chr1-4_0390 | -
CHLPCTD_no_1_fwd: choline phosphate cytididyltransferase | H+ + CTP + Choline phosphate => Diphosphate + CDP-choline | cytoplasm | - | PAS_chr2-2_0401 | -
DAGCPT_PP_no_1_fwd: diacylglycerol cholinephosphotransferase, yeast-specific | 1,2-Diacylglycerol, yeast-specific + CDP-choline => H+ + CMP + Phosphatidylcholine, yeast-specific | cytoplasm | - | PAS_chr2-2_0357 | -
pla2_2_no_1_fwd: phospholipase A2 | H2O + Phosphatidylcholine, yeast-specific => H+ + Average fatty acid + 1-Acyl-sn-glycerol-3-phosphocholine, yeast-specific | cytoplasm | - | PAS_chr4_0153 | -
LPASE_no_2_fwd: lysophospholipase | H2O + 1-Acyl-sn-glycerol-3-phosphocholine, yeast-specific => H+ + sn-glycero-3-Phosphocholine + Average fatty acid | cytoplasm | - | PAS_chr4_0153 | -
GPDDA1_no_2_fwd: Glycerophosphodiester phosphodiesterase (Glycerophosphocholine) | H2O + sn-glycero-3-Phosphocholine => H+ + Glycerol 3-phosphate + Choline | cytoplasm | - | PAS_chr3_0305 | -
LPCAT_PP_no_1_fwd: Lyso-phosphatidylcholine acyltransferase acyltransferase, yeast-specific | Average acyl-CoA + 1-Acyl-sn-glycerol-3-phosphocholine, yeast-specific => CoA + Phosphatidylcholine, yeast-specific | cytoplasm | - | PAS_chr3_0271 | -
pla2_2_no_2_fwd: phospholipase A2 | H2O + Phosphatidylcholine, yeast-specific => H+ + Average fatty acid + 1-Acyl-sn-glycerol-3-phosphocholine, yeast-specific | cytoplasm | - | PAS_chr2-1_0466 | -
PCH_no_1_fwd: pyruvate carboxylase | H2O + Phosphatidylcholine, yeast-specific => H+ + Choline phosphate + 1,2-Diacylglycerol, yeast-specific | cytoplasm | - | PAS_chr4_0700 | -
DAHSS_no_1_fwd: S-adenosyl-L-methionine:1,2-diacyl-sn-glycerol 3-amino-3-carboxypropyltransferase | S-Adenosyl-L-methionine + 1,2-Diacylglycerol, yeast-specific => H+ + 5-Methylthioadenosine + Diacylglycerylhomoserine | cytoplasm | - | PAS_chr2-2_0286 | -
MTAP_no_1_fwd: 5'-methylthioadenosine phosphorylase | Phosphate + 5-Methylthioadenosine => Adenine + 5-Methylthio-5-deoxy-D-ribose 1-phosphate | cytoplasm | - | AT250_GQ_6803809 | -
MTRI_no_1_fwd: 5-methylthioribose-1-phosphate isomerase | 5-Methylthio-5-deoxy-D-ribose 1-phosphate => 5-Methylthio-5-deoxy-D-ribulose 1-phosphate | cytoplasm | - | PAS_chr1-4_0545 | -
MDRPD_no_1_fwd: 5-Methylthio-5-deoxy-D-ribulose 1-phosphate dehydratase | 5-Methylthio-5-deoxy-D-ribulose 1-phosphate => H2O + 2,3-diketo-5-methylthio-1-phosphopentane | cytoplasm | - | PAS_chr4_0280 | -
DKMPPDa_no_1_fwd: 5-(methylthio)-2,3-dioxopentyl-phosphate phosphohydrolase (isomerizing) | H2O + 2,3-diketo-5-methylthio-1-phosphopentane => H+ + Phosphate + 1,2-Dihydroxy-5-(methylthio)pent-1-en-3-one | cytoplasm | - | PAS_chr2-2_0446 | -
DKMPPDb_no_1_fwd: 1,2-dihydroxy-5-(methylthio)pent-1-en-3-one:oxygen oxidoreductase | Oxygen + 1,2-Dihydroxy-5-(methylthio)pent-1-en-3-one => H+ + Formate + 2-keto-4-methylthiobutyrate | cytoplasm | - | PAS_chr2-1_0422 | -
UNK3_no_1_fwd: 2-keto-4-methylthiobutyrate transamination | L-Glutamate + 2-keto-4-methylthiobutyrate => 2-Oxoglutarate + L-Methionine | cytoplasm | - | PAS_chr1-4_0608 | -
BBHOX_no_2_fwd: 4-Trimethylammoniobutanoate,2-oxoglutarate:oxygen oxidoreductase (3-hydroxylating) | 2-Oxoglutarate + Oxygen + 4-Trimethylammoniobutanoate => CO2 + Succinate + Carnitine | cytoplasm | - | PAS_chr1-4_0675 | -
CSNATr_no_2_fwd: carnitine O-acetyltransferase | Acetyl-CoA + Carnitine => CoA + O-Acetylcarnitine | cytoplasm | - | PAS_chr3_0761 | -
CSNATr_no_2_rvs: carnitine O-acetyltransferase | CoA + O-Acetylcarnitine => Acetyl-CoA + Carnitine | cytoplasm | - | PAS_chr3_0761 | -
HSERTA_no_1_fwd: homoserine O-trans-acetylase | Acetyl-CoA + L-Homoserine => CoA + O-Acetyl-L-homoserine | cytoplasm | - | PAS_chr4_0865 | -
AHSERL_no_1_fwd: O-acetylhomoserine (thiol)-lyase | O-Acetyl-L-homoserine + Methanethiol => H+ + L-Methionine + Acetate | cytoplasm | - | PAS_chr4_0330 | -
METAT_no_1_fwd: methionine adenosyltransferase | H2O + ATP + L-Methionine => Diphosphate + Phosphate + S-Adenosyl-L-methionine | cytoplasm | - | PAS_chr3_0876 | -
CER9MET16_no_1_fwd: Ceramide C9 methylase (C16OH:2) | S-Adenosyl-L-methionine + Ceramide-2' (Sphinganine:n-C16:2OH) => H+ + S-Adenosyl-L-homocysteine + Ceramide-2' (Sphinganine:n-C16OH:2:9-CH3) | cytoplasm | - | PAS_chr4_0465 | -
TRNAGUAMETc_no_1_rvs: S-Adenosyl-L-methionine:tRNA guanine N2-methyltransferase | S-Adenosyl-L-homocysteine + tRNA containing N2-methylguanine => S-Adenosyl-L-methionine + tRNA guanine | cytoplasm | - | PAS_chr2-1_0090 | -
CER9MET18_no_1_fwd: Ceramide C9 methylase (C18OH:2) | S-Adenosyl-L-methionine + Ceramide-2' (Sphinganine:n-C18:2OH) => H+ + S-Adenosyl-L-homocysteine + Ceramide-2' (Sphinganine:n-C18OH:2:9-CH3) | cytoplasm | - | PAS_chr4_0465 | -
AHCi_no_1_fwd: adenosylhomocysteinase | H2O + S-Adenosyl-L-homocysteine => Adenosine + L-Homocysteine | cytoplasm | - | PAS_chr3_0890 | -
ADNK1_no_1_fwd: adenosine kinase | ATP + Adenosine => H+ + ADP + AMP | cytoplasm | - | PAS_chr2-2_0162 | -
PUNP1_no_1_fwd: purine-nucleoside phosphorylase (Adenosine) | Phosphate + Adenosine => Adenine + alpha-D-Ribose 1-phosphate | cytoplasm | - | PAS_chr1-1_0132 | -
ADPT_no_1_fwd: adenine phosphoribosyltransferase | Adenine + 5-Phospho-alpha-D-ribose 1-diphosphate => Diphosphate + AMP | cytoplasm | - | PAS_chr3_1138 | -
PUNP1_no_1_rvs: purine-nucleoside phosphorylase (Adenosine) | Adenine + alpha-D-Ribose 1-phosphate => Phosphate + Adenosine | cytoplasm | - | PAS_chr1-1_0132 | -
PUNP2_no_1_rvs: purine-nucleoside phosphorylase (Deoxyadenosine) | Adenine + 2-Deoxy-D-ribose 1-phosphate => Phosphate + Deoxyadenosine | cytoplasm | - | PAS_chr1-1_0132 | -
PUNP2_no_1_fwd: purine-nucleoside phosphorylase (Deoxyadenosine) | Phosphate + Deoxyadenosine => Adenine + 2-Deoxy-D-ribose 1-phosphate | cytoplasm | - | PAS_chr1-1_0132 | -
TMDPP_no_1_rvs: thymidine phosphorylase | 2-Deoxy-D-ribose 1-phosphate + Thymine => Phosphate + Thymidine | cytoplasm | - | PAS_chr1-1_0132 | -
TMDPP_no_1_fwd: thymidine phosphorylase | Phosphate + Thymidine => 2-Deoxy-D-ribose 1-phosphate + Thymine | cytoplasm | - | PAS_chr1-1_0132 | -
DURIPP_no_1_rvs: deoxyuridine phosphorylase | Uracil + 2-Deoxy-D-ribose 1-phosphate => Phosphate + Deoxyuridine | cytoplasm | - | PAS_chr1-1_0132 | -
DURIPP_no_1_fwd: deoxyuridine phosphorylase | Phosphate + Deoxyuridine => Uracil + 2-Deoxy-D-ribose 1-phosphate | cytoplasm | - | PAS_chr1-1_0132 | -
PUNP4_no_1_rvs: purine-nucleoside phosphorylase (Deoxyguanosine) | Guanine + 2-Deoxy-D-ribose 1-phosphate => Phosphate + Deoxyguanosine | cytoplasm | - | PAS_chr1-1_0132 | -
PUNP4_no_1_fwd: purine-nucleoside phosphorylase (Deoxyguanosine) | Phosphate + Deoxyguanosine => Guanine + 2-Deoxy-D-ribose 1-phosphate | cytoplasm | - | PAS_chr1-1_0132 | -
PUNP6_no_1_rvs: purine-nucleoside phosphorylase (Deoxyinosine) | Hypoxanthine + 2-Deoxy-D-ribose 1-phosphate => Phosphate + Deoxyinosine | cytoplasm | - | PAS_chr1-1_0132 | -
PUNP6_no_1_fwd: purine-nucleoside phosphorylase (Deoxyinosine) | Phosphate + Deoxyinosine => Hypoxanthine + 2-Deoxy-D-ribose 1-phosphate | cytoplasm | - | PAS_chr1-1_0132 | -
HXAND_no_1_fwd: hypoxanthine dehydrogenase | H2O + NAD+ + Hypoxanthine => H+ + NADH + Xanthine | cytoplasm | - | PAS_chr2-2_0112 | -
PUNP7_no_1_rvs: purine-nucleoside phosphorylase (Xanthosine) | alpha-D-Ribose 1-phosphate + Xanthine => Phosphate + Xanthosine | cytoplasm | - | PAS_chr1-1_0132 | -
PUNP7_no_1_fwd: purine-nucleoside phosphorylase (Xanthosine) | Phosphate + Xanthosine => alpha-D-Ribose 1-phosphate + Xanthine | cytoplasm | - | PAS_chr1-1_0132 | -
NP1_no_1_rvs: nucleotide phosphatase | H+ + alpha-D-Ribose 1-phosphate + Nicotinate => Phosphate + Nicotinate D-ribonucleoside | cytoplasm | - | PAS_chr1-1_0132 | -
NICRNS_no_1_fwd: NICRNS | ATP + Nicotinate D-ribonucleoside => H+ + ADP + Nicotinate D-ribonucleotide | cytoplasm | - | PAS_chr4_0912 | -
NNAT_no_1_fwd: nicotinate-nucleotide adenylyltransferase | H+ + ATP + Nicotinate D-ribonucleotide => Diphosphate + Deamino-NAD+ | cytoplasm | - | PAS_chr1-4_0181 | -
NADS1_no_1_fwd: NAD synthase (nh3) | Ammonium + ATP + Deamino-NAD+ => Diphosphate + H+ + NAD+ + AMP | cytoplasm | - | PAS_chr4_0233 | -
NP1_no_1_fwd: nucleotide phosphatase | Phosphate + Nicotinate D-ribonucleoside => H+ + alpha-D-Ribose 1-phosphate + Nicotinate | cytoplasm | - | PAS_chr1-1_0132 | -
NAPRT_no_1_fwd: NAPRTase | H+ + 5-Phospho-alpha-D-ribose 1-diphosphate + Nicotinate => Diphosphate + Nicotinate D-ribonucleotide | cytoplasm | - | PAS_chr2-1_0221 | -
NNAMr_no_1_rvs: nicotinamidase, reversible | Ammonium + Nicotinate => H2O + Nicotinamide | cytoplasm | - | PAS_chr3_0361 | -
NNMT_no_1_fwd: Nicotinamide N-methyltransferase | Nicotinamide + S-Adenosyl-L-methionine => S-Adenosyl-L-homocysteine + 1-Methylnicotinamide | cytoplasm | - | PAS_chr3_1002 | -
NNAMr_no_1_fwd: nicotinamidase, reversible | H2O + Nicotinamide => Ammonium + Nicotinate | cytoplasm | - | PAS_chr3_0361 | -
PPM_no_1_fwd: phosphopentomutase | alpha-D-Ribose 1-phosphate => alpha-D-Ribose 5-phosphate | cytoplasm | - | PAS_chr1-4_0264 | -
YUMPS_no_1_fwd: yUMP synthetase | alpha-D-Ribose 5-phosphate + Uracil => H2O + Pseudouridine 5'-phosphate | cytoplasm | - | PAS_chr1-4_0212 | -
YUMPS_no_1_rvs: yUMP synthetase | H2O + Pseudouridine 5'-phosphate => alpha-D-Ribose 5-phosphate + Uracil | cytoplasm | - | PAS_chr1-4_0212 | -
YUMPS_no_2_fwd: yUMP synthetase | alpha-D-Ribose 5-phosphate + Uracil => H2O + Pseudouridine 5'-phosphate | cytoplasm | - | PAS_chr1-3_0271 | -
YUMPS_no_2_rvs: yUMP synthetase | H2O + Pseudouridine 5'-phosphate => alpha-D-Ribose 5-phosphate + Uracil | cytoplasm | - | PAS_chr1-3_0271 | -
YUMPS_no_3_fwd: yUMP synthetase | alpha-D-Ribose 5-phosphate + Uracil => H2O + Pseudouridine 5'-phosphate | cytoplasm | - | PAS_chr2-1_0067 | -
YUMPS_no_3_rvs: yUMP synthetase | H2O + Pseudouridine 5'-phosphate => alpha-D-Ribose 5-phosphate + Uracil | cytoplasm | - | PAS_chr2-1_0067 | -
THZPSN2_PP_no_1_fwd: thiazole phosphate synthesis (ribose 5-phosphate), yeast-specifc | H+ + alpha-D-Ribose 5-phosphate + Glycine + L-Cysteine + O-Acetyl-L-homoserine => 3 H2O + CO2 + Ammonium + Pyruvate + Acetate + 4-Aminobutanoate + 4-Methyl-5-(2-phosphoethyl)-thiazole | cytoplasm | - | PAS_chr3_0648 | -
PYRDC2_no_1_fwd: pyruvate decarboxylase (acetoin-forming) | H+ + Pyruvate + Acetaldehyde => CO2 + (R)-Acetoin | cytoplasm | - | PAS_chr3_0188 | -
BTDD_RR_no_1_rvs: (R,R)-butanediol dehydrogenase | H+ + NADH + (R)-Acetoin => NAD+ + BDOH | cytoplasm | - | PAS_chr1-1_0490 | -
BTDD_RR_no_1_fwd: (R,R)-butanediol dehydrogenase | NAD+ + BDOH => H+ + NADH + (R)-Acetoin | cytoplasm | - | PAS_chr1-1_0490 | -
VPAMT_no_1_fwd: Valine-pyruvate aminotransferase | Pyruvate + L-Valine => L-Alanine + 3-Methyl-2-oxobutanoate | cytoplasm | - | PAS_chr1-4_0579 | -
3MOBDC_no_1_fwd: 3-Methyl-2-oxobutanoate decarboxylase | H+ + 3-Methyl-2-oxobutanoate => CO2 + 2-methylpropanal | cytoplasm | - | PAS_chr3_0188 | -
ALCD23xi_no_1_fwd: aldehyde dehydrogenase (isobutyl alcohol, NAD) | H+ + NADH + 2-methylpropanal => NAD+ + Isobutyl alcohol | cytoplasm | - | PAS_chr2-1_0472 | -
ALCD23xi_no_2_fwd: aldehyde dehydrogenase (isobutyl alcohol, NAD) | H+ + NADH + 2-methylpropanal => NAD+ + Isobutyl alcohol | cytoplasm | - | PAS_chr3_1028 | -
ALCD23yi_no_1_fwd: aldehyde dehydrogenase (isobutyl alcohol, NADP) | H+ + NADPH + 2-methylpropanal => NADP + Isobutyl alcohol | cytoplasm | - | PAS_chr4_0576 | -
VPAMT_no_1_rvs: Valine-pyruvate aminotransferase | L-Alanine + 3-Methyl-2-oxobutanoate => Pyruvate + L-Valine | cytoplasm | - | PAS_chr1-4_0579 | -
PC_no_1_fwd: pyruvate carboxylase | ATP + Pyruvate + Bicarbonate => H+ + Phosphate + ADP + Oxaloacetate | cytoplasm | - | PAS_chr2-2_0024 | -
PPCK_no_1_fwd: phosphoenolpyruvate carboxykinase | ATP + Oxaloacetate => CO2 + ADP + Phosphoenolpyruvate | cytoplasm | - | PAS_FragB_0061 | -
DDPA_no_1_fwd: 3-deoxy-D-arabino-heptulosonate 7-phosphate synthetase | H2O + Phosphoenolpyruvate + D-Erythrose 4-phosphate => Phosphate + 2-Dehydro-3-deoxy-D-arabino-heptonate 7-phosphate | cytoplasm | - | PAS_chr1-4_0218 | -
DHQS_no_1_fwd: 3-dehydroquinate synthase | 2-Dehydro-3-deoxy-D-arabino-heptonate 7-phosphate => Phosphate + 3-Dehydroquinate | cytoplasm | - | PAS_chr3_0506 | -
DHQTi_no_1_fwd: 3-dehydroquinate dehydratase, irreversible | 3-Dehydroquinate => H2O + 3-Dehydroshikimate | cytoplasm | - | PAS_chr3_0506 | -
SHK3D_no_1_fwd: shikimate dehydrogenase | H+ + NADPH + 3-Dehydroshikimate => NADP + Shikimate | cytoplasm | - | PAS_chr3_0506 | -
SHKK_no_1_fwd: shikimate kinase | ATP + Shikimate => H+ + ADP + Shikimate 5-phosphate | cytoplasm | - | PAS_chr3_0506 | -
PSCVTi_no_1_fwd: 3-phosphoshikimate 1-carboxyvinyltransferase, irreversible | Phosphoenolpyruvate + Shikimate 5-phosphate => Phosphate + 5-O-(1-Carboxyvinyl)-3-phosphoshikimate | cytoplasm | - | PAS_chr3_0506 | -
CHORS_no_1_fwd: chorismate synthase | 5-O-(1-Carboxyvinyl)-3-phosphoshikimate => Phosphate + chorismate | cytoplasm | - | PAS_chr2-1_0637 | -
ADCS_no_1_fwd: 4-amino-4-deoxychorismate synthase | L-Glutamine + chorismate => L-Glutamate + 4-amino-4-deoxychorismate | cytoplasm | - | PAS_chr2-2_0075 | -
ADCL_no_1_fwd: 4-aminobenzoate synthase | 4-amino-4-deoxychorismate => H+ + Pyruvate + 4-Aminobenzoate | cytoplasm | - | PAS_chr4_0940 | -
DHPS_no_1_fwd: dihydropteroate synthase | 2-Amino-4-hydroxy-6-hydroxymethyl-7,8-dihydropteridine + 4-Aminobenzoate => H2O + Dihydropteroate | cytoplasm | - | PAS_chr2-2_0302 | -
FOLD3_no_1_fwd: dihydropteroate synthase | 4-Aminobenzoate + 2-Amino-4-hydroxy-6-hydroxymethyl-7,8-dihydropteridine diphosphate => Diphosphate + Dihydropteroate | cytoplasm | - | PAS_chr2-2_0302 | -
PYRDC_no_1_fwd: pyruvate decarboxylase | H+ + Pyruvate => CO2 + Acetaldehyde | cytoplasm | - | PAS_chr3_0188 | -
ALDD2y_no_1_fwd: aldehyde dehydrogenase (acetaldehyde, NADP) | H2O + NADP + Acetaldehyde => 2 H+ + NADPH + Acetate | cytoplasm | - | PAS_chr2-1_0506 | -
ALDD2y_no_2_fwd: aldehyde dehydrogenase (acetaldehyde, NADP) | H2O + NADP + Acetaldehyde => 2 H+ + NADPH + Acetate | cytoplasm | - | PAS_chr3_0987 | -
ALDD2y_no_3_fwd: aldehyde dehydrogenase (acetaldehyde, NADP) | H2O + NADP + Acetaldehyde => 2 H+ + NADPH + Acetate | cytoplasm | - | PAS_chr4_0043 | -
ALDD2y_no_4_fwd: aldehyde dehydrogenase (acetaldehyde, NADP) | H2O + NADP + Acetaldehyde => 2 H+ + NADPH + Acetate | cytoplasm | - | PAS_chr4_0470 | -
ACALDCD_no_1_fwd: Acetaldehyde condensation | 2 Acetaldehyde => (R)-Acetoin | cytoplasm | - | PAS_chr3_0188 | -
ALDD2x_no_1_fwd: aldehyde dehydrogenase (acetaldehyde, NAD) | H2O + NAD+ + Acetaldehyde => 2 H+ + NADH + Acetate | cytoplasm | - | PAS_chr2-1_0453 | -
ALCD2x_no_1_rvs: alcohol dehydrogenase (ethanol) | H+ + NADH + Acetaldehyde => NAD+ + Ethanol | cytoplasm | - | PAS_chr3_0006 | -
ALCD2x_no_1_fwd: alcohol dehydrogenase (ethanol) | NAD+ + Ethanol => H+ + NADH + Acetaldehyde | cytoplasm | - | PAS_chr3_0006 | -
ALCD2x_no_2_rvs: alcohol dehydrogenase (ethanol) | H+ + NADH + Acetaldehyde => NAD+ + Ethanol | cytoplasm | - | PAS_chr1-1_0357 | -
ALCD2x_no_2_fwd: alcohol dehydrogenase (ethanol) | NAD+ + Ethanol => H+ + NADH + Acetaldehyde | cytoplasm | - | PAS_chr1-1_0357 | -
ALCD2x_no_3_rvs: alcohol dehydrogenase (ethanol) | H+ + NADH + Acetaldehyde => NAD+ + Ethanol | cytoplasm | - | PAS_chr4_0576 | -
ALCD2x_no_3_fwd: alcohol dehydrogenase (ethanol) | NAD+ + Ethanol => H+ + NADH + Acetaldehyde | cytoplasm | - | PAS_chr4_0576 | -
PYRDC_no_2_fwd: pyruvate decarboxylase | H+ + Pyruvate => CO2 + Acetaldehyde | cytoplasm | - | PAS_chr1-1_0394 | -
ILETA_no_1_rvs: isoleucine transaminase | L-Glutamate + (S)-3-Methyl-2-oxopentanoate => 2-Oxoglutarate + L-Isoleucine | cytoplasm | - | PAS_chr4_0248 | -
GLUSy_no_1_fwd: glutamate synthase (NADPH) | H+ + 2-Oxoglutarate + L-Glutamine + NADPH => 2 L-Glutamate + NADP | cytoplasm | - | PAS_chr3_1024 | -
LEUTA_no_1_rvs: leucine transaminase | L-Glutamate + 4-Methyl-2-oxopentanoate => 2-Oxoglutarate + L-Leucine | cytoplasm | - | PAS_chr4_0248 | -
KYNAKGAT_no_1_fwd: L-Kynurenine:2-oxoglutarate aminotransferase | 2-Oxoglutarate + L-Kynurenine => L-Glutamate + 4-(2-Aminophenyl)-2,4-dioxobutanoate | cytoplasm | - | PAS_chr3_1132 | -
PHETA1_no_1_rvs: phenylalanine transaminase | L-Glutamate + Phenylpyruvate => 2-Oxoglutarate + L-Phenylalanine | cytoplasm | - | PAS_chr1-4_0608 | -
NARGNHOX_no_1_fwd: flavanone,2-oxoglutarate:oxygen oxidoreductase (3-hydroxylating) | 2-Oxoglutarate + Oxygen + 4',5,7-trihydroxyflavan-4-one => CO2 + Succinate + Dihydrokaempferol | cytoplasm | - | PAS_chr3_0366 | -
ARDENDR_no_1_fwd: cis-3,4-leucopelargonidin:NADP+ 4-oxidoreductase | H+ + NADPH + Dihydrokaempferol => NADP + cis-3,4-Leucopelargonidin | cytoplasm | - | PAS_chr3_0014 | -
ARDENDR_no_2_fwd: cis-3,4-leucopelargonidin:NADP+ 4-oxidoreductase | H+ + NADPH + Dihydrokaempferol => NADP + cis-3,4-Leucopelargonidin | cytoplasm | - | PAS_chr3_0446 | -
ARDENDR_no_3_fwd: cis-3,4-leucopelargonidin:NADP+ 4-oxidoreductase | H+ + NADPH + Dihydrokaempferol => NADP + cis-3,4-Leucopelargonidin | cytoplasm | - | PAS_chr3_0447 | -
ARDENDR_no_4_fwd: cis-3,4-leucopelargonidin:NADP+ 4-oxidoreductase | H+ + NADPH + Dihydrokaempferol => NADP + cis-3,4-Leucopelargonidin | cytoplasm | - | PAS_chr3_0448 | -
ARDENDR_no_5_fwd: cis-3,4-leucopelargonidin:NADP+ 4-oxidoreductase | H+ + NADPH + Dihydrokaempferol => NADP + cis-3,4-Leucopelargonidin | cytoplasm | - | PAS_chr3_0449 | -
ARDENDR_no_6_fwd: cis-3,4-leucopelargonidin:NADP+ 4-oxidoreductase | H+ + NADPH + Dihydrokaempferol => NADP + cis-3,4-Leucopelargonidin | cytoplasm | - | PAS_chr4_0336 | -
AATA_no_1_rvs: 2-aminoadipate transaminase | 2-Oxoglutarate + L-2-Aminoadipate => L-Glutamate + 2-Oxoadipate | cytoplasm | - | PAS_chr1-4_0608 | -
2OXOADOX_no_1_fwd: 2-oxoadipate dehydrogenase complex | NAD+ + CoA + 2-Oxoadipate => CO2 + NADH + Glutaryl-CoA | cytoplasm | - | PAS_chr2-1_0089 | -
2OXOADOX_no_2_fwd: 2-oxoadipate dehydrogenase complex | NAD+ + CoA + 2-Oxoadipate => CO2 + NADH + Glutaryl-CoA | cytoplasm | - | PAS_chr1-3_0094 | -
PHETA1_no_2_rvs: phenylalanine transaminase | L-Glutamate + Phenylpyruvate => 2-Oxoglutarate + L-Phenylalanine | cytoplasm | - | PAS_chr4_0147 | -
ALATA_L_no_1_fwd: L-alanine transaminase | 2-Oxoglutarate + L-Alanine => L-Glutamate + Pyruvate | cytoplasm | - | PAS_chr3_0482 | -
PSERT_no_1_fwd: phosphoserine transaminase | L-Glutamate + 3-Phosphohydroxypyruvate => 2-Oxoglutarate + O-Phospho-L-serine | cytoplasm | - | PAS_chr3_0566 | -
ASPTA_no_1_fwd: aspartate transaminase | 2-Oxoglutarate + L-Aspartate => L-Glutamate + Oxaloacetate | cytoplasm | - | PAS_chr4_0974 | -
THFGLUS_no_1_fwd: Tetrahydrofolate:L-glutamate gamma-ligase (ADP-forming) | L-Glutamate + ATP + Tetrahydrofolate => H+ + Phosphate + ADP + Tetrahydrofolyl-[Glu](2) | cytoplasm | - | PAS_chr1-4_0009 | -
THFGLUS_no_1_rvs: Tetrahydrofolate:L-glutamate gamma-ligase (ADP-forming) | H+ + Phosphate + ADP + Tetrahydrofolyl-[Glu](2) => L-Glutamate + ATP + Tetrahydrofolate | cytoplasm | - | PAS_chr1-4_0009 | -